Pathway: Styrene degradation - Actinoplanes sp. N902-109
KEGG pathway actn00643
Organism: Actinoplanes sp. N902-109 (Prokaryotes > Bacteria > Actinomycetota > Actinoplanes)
The steps and any description are KEGG's general ones. This genome's genes are matched to them by orthology.
Class: Metabolism > Xenobiotics biodegradation and metabolism

Reactions
Homogentisate => 4-Maleylacetoacetate. Homogentisate + Oxygen <=> 4-Maleylacetoacetate (R02519, EC 1.13.11.5). Catalysed by homogentisate 1,2-dioxygenase: hmgA (L083_7832).
4-Fumarylacetoacetate => Fumarate + Acetoacetate. Acetoacetate + Fumarate <=> 4-Fumarylacetoacetate + H2O (R01364, EC 3.7.1.2). Catalysed by fumarylacetoacetase: fahA (L083_7830).
Acrylamide => Acrylic acid. Acrylic acid + Ammonia <=> Acrylamide + H2O (R05551, EC 3.5.1.4). Catalysed by amidase: L083_1125, L083_6244.
2-Phenylacetamide => Phenylacetic acid. 2-Phenylacetamide + H2O <=> Phenylacetic acid + Ammonia (R02540, EC 3.5.1.4). Catalysed by amidase: L083_1125, L083_6244.
